Lactobacillus salivarius strain KLW003 (Tjmoutinho/Lactobacillus): Naphthalene degradation
Organism: Ligilactobacillus salivarius
7 reactions and 5 genes.
The model file names no subsystems; reactions are grouped by the subsystem or pathway that their identifiers have in BiGG, VMH, KEGG or MetaCyc, so a group may be only a fragment of its pathway.

reaction | equation | compartment | EC | gene rule | PMID
rxn04723_c: rxn04723 | H2O + NAD + 3-Methylsalicylaldehyde <-> NADH + 2 H+ + 3-Methylsalicylate | cytosol | 1.2.1.- | 1624__SBML_DOT^SBML_DOT__peg_._1466 | -
rxn04736_c: (2-naphthyl)methanol:NAD+ oxidoreductase | NAD + (2-Naphthyl)methanol <-> NADH + H+ + 2-Naphthaldehyde | cytosol | 1.1.1.1 | 1624__SBML_DOT^SBML_DOT__peg_._1525 or 1624__SBML_DOT^SBML_DOT__peg_._200 or 1624__SBML_DOT^SBML_DOT__peg_._294 or 1624__SBML_DOT^SBML_DOT__peg_._362 | -
rxn04737_c: rxn04737 | H2O + NAD + 2-Naphthaldehyde <-> NADH + 2 H+ + 2-Naphthoic acid | cytosol | 1.2.1.- | 1624__SBML_DOT^SBML_DOT__peg_._1466 | -
rxn02107_c: salicylaldehyde:NAD+ oxidoreductase | H2O + NAD + Salicylaldehyde <-> NADH + 2 H+ + SALC | cytosol | 1.2.1.-, 1.2.1.65 | 1624__SBML_DOT^SBML_DOT__peg_._1466 | -
rxn04726_c: 1-hydroxymethylnaphthalene:NAD+ oxidoreductase | NAD + 1-Naphthalenemethanol <-> NADH + H+ + 1-Naphthaldehyde | cytosol | 1.1.1.1 | 1624__SBML_DOT^SBML_DOT__peg_._1525 or 1624__SBML_DOT^SBML_DOT__peg_._200 or 1624__SBML_DOT^SBML_DOT__peg_._294 or 1624__SBML_DOT^SBML_DOT__peg_._362 | -
rxn04727_c: rxn04727 | H2O + NAD + 1-Naphthaldehyde <-> NADH + 2 H+ + 1-Naphthoic acid | cytosol | 1.2.1.- | 1624__SBML_DOT^SBML_DOT__peg_._1466 | -
rxn04744_c: rxn04744 | H2O + NAD + 4-Hydroxymethylsalicylaldehyde <-> NADH + 2 H+ + 4-Hydroxymethylsalicylate | cytosol | 1.2.1.- | 1624__SBML_DOT^SBML_DOT__peg_._1466 | -

Genes: 1624__SBML_DOT^SBML_DOT__peg_._1466, 1624__SBML_DOT^SBML_DOT__peg_._1525, 1624__SBML_DOT^SBML_DOT__peg_._200, 1624__SBML_DOT^SBML_DOT__peg_._294, 1624__SBML_DOT^SBML_DOT__peg_._362